A KEGG organism pathway
Organism: Shigella flexneri 2002017 (serotype Fxv) (Prokaryotes > Bacteria > Enterobacteria > Shigella)
The steps and any description are KEGG's general ones. This genome's genes are matched to them by orthology.

## Reaction sequence 1
1) ADP => dADP. dADP + Thioredoxin disulfide + H2O <=> Thioredoxin + ADP (R02017, EC 1.17.4.1). Catalysed by ribonucleoside-diphosphate reductase alpha chain: nrdA (SFxv_2557), nrdE (SFxv_2965); ribonucleoside-diphosphate reductase beta chain: nrdB (SFxv_2558), nrdF (SFxv_2966).
2) dADP <=> dATP. ATP + dADP <=> ADP + dATP (R01137, EC 2.7.4.6). Catalysed by nucleoside-diphosphate kinase: ndk (SFxv_2819).
3) New starting compound: GDP => dGDP. dGDP + Thioredoxin disulfide + H2O <=> GDP + Thioredoxin (R02019, EC 1.17.4.1). Catalysed by ribonucleoside-diphosphate reductase alpha chain: nrdA, nrdE; ribonucleoside-diphosphate reductase beta chain: nrdB, nrdF.
4) dGDP <=> dGTP. ATP + dGDP <=> ADP + dGTP (R01857, EC 2.7.4.6). Catalysed by nucleoside-diphosphate kinase: ndk.
5) New starting compound: CDP => dCDP. dCDP + Thioredoxin disulfide + H2O <=> Thioredoxin + CDP (R02024, EC 1.17.4.1). Catalysed by ribonucleoside-diphosphate reductase alpha chain: nrdA, nrdE; ribonucleoside-diphosphate reductase beta chain: nrdB, nrdF.
6) dCDP <=> dCTP. ATP + dCDP <=> ADP + dCTP (R02326, EC 2.7.4.6). Catalysed by nucleoside-diphosphate kinase: ndk.
7) New starting compound: UDP <=> dUDP. dUDP + Thioredoxin disulfide + H2O <=> Thioredoxin + UDP (R02018, EC 1.17.4.1). Catalysed by ribonucleoside-diphosphate reductase alpha chain: nrdA, nrdE; ribonucleoside-diphosphate reductase beta chain: nrdB, nrdF.
8) dUDP <=> dUTP. ATP + dUDP <=> ADP + dUTP (R02331, EC 2.7.4.6). Catalysed by nucleoside-diphosphate kinase: ndk.

## Reaction sequence 2
1) UDP <=> dUDP. Reaction R02018 (nrdA, nrdE, nrdB, nrdF), as in step 7 of reaction sequence 1.
2) dUDP <=> dUTP. Reaction R02331 (ndk), as in step 8 of reaction sequence 1.
3) dUTP => dUMP. dUTP + H2O <=> dUMP + Diphosphate (R02100, EC 3.6.1.23). Catalysed by dUTP diphosphatase: dut (SFxv_4008).
4) dUMP => dTMP. dUMP + 5,10-Methylenetetrahydrofolate <=> Dihydrofolate + dTMP (R02101, EC 2.1.1.45). Catalysed by thymidylate synthase: thyA (SFxv_3111).
5) dTMP => dTDP. ATP + dTMP <=> ADP + dTDP (R02094, EC 2.7.4.9). Catalysed by dTMP kinase: tmk (SFxv_1254).
6) dTDP <=> dTTP. ATP + dTDP <=> ADP + dTTP (R02093, EC 2.7.4.6). Catalysed by nucleoside-diphosphate kinase: ndk.

## Reaction sequence 3
1) IMP => Xanthosine 5'-phosphate. IMP + NAD+ + H2O <=> Xanthosine 5'-phosphate + NADH + H+ (R01130, EC 1.1.1.205). Catalysed by IMP dehydrogenase: guaB (SFxv_2809).
2) Xanthosine 5'-phosphate => GMP. ATP + Xanthosine 5'-phosphate + Ammonia <=> AMP + Diphosphate + GMP (R01230, EC 6.3.5.2). Catalysed by GMP synthase (glutamine-hydrolysing): guaA (SFxv_2808). Alternatively: ATP + Xanthosine 5'-phosphate + L-Glutamine + H2O <=> AMP + Diphosphate + GMP + L-Glutamate (R01231, EC 6.3.5.2). Catalysed by GMP synthase (glutamine-hydrolysing): guaA.
3) GMP <=> GDP. ATP + GMP <=> ADP + GDP (R00332, EC 2.7.4.8). Catalysed by guanylate kinase: gmk (SFxv_4016).
4) GDP <=> GTP. ATP + GDP <=> ADP + GTP (R00330, EC 2.7.4.6). Catalysed by nucleoside-diphosphate kinase: ndk.

## Reaction sequence 4
1) UMP <=> UDP. ATP + UMP <=> ADP + UDP (R00158, EC 2.7.4.22). Catalysed by uridylate kinase: pyrH (SFxv_0171).
2) UDP <=> UTP. ATP + UDP <=> ADP + UTP (R00156, EC 2.7.4.6). Catalysed by nucleoside-diphosphate kinase: ndk.
3) UTP => CTP. ATP + UTP + Ammonia <=> ADP + Orthophosphate + CTP (R00571, EC 6.3.4.2). Catalysed by CTP synthase: pyrG (SFxv_3066). Alternatively: ATP + UTP + L-Glutamine + H2O <=> ADP + Orthophosphate + CTP + L-Glutamate (R00573, EC 6.3.4.2). Catalysed by CTP synthase: pyrG.
4) CTP <=> CDP. ATP + CDP <=> ADP + CTP (R00570, EC 2.7.4.6). Catalysed by nucleoside-diphosphate kinase: ndk.

## Reaction sequence 5
1) IMP => N6-(1,2-Dicarboxyethyl)-AMP. GTP + IMP + L-Aspartate <=> GDP + Orthophosphate + N6-(1,2-Dicarboxyethyl)-AMP (R01135, EC 6.3.4.4). Catalysed by adenylosuccinate synthase: purA (SFxv_4721).
2) N6-(1,2-Dicarboxyethyl)-AMP => AMP. N6-(1,2-Dicarboxyethyl)-AMP <=> Fumarate + AMP (R01083, EC 4.3.2.2). Catalysed by adenylosuccinate lyase: purB (SFxv_1311).
3) AMP <=> ADP. ATP + AMP <=> 2 ADP (R00127, EC 2.7.4.3). Catalysed by adenylate kinase: adk (SFxv_0464).
4) ADP <=> ATP. ATP + NDP <=> ADP + Nucleoside triphosphate (R00331, EC 2.7.4.6). Catalysed by nucleoside-diphosphate kinase: ndk.

## Reaction sequence 6 (genes listed for only part of it)
1) AMP => IMP. Reaction R00181. No gene is listed for this step.
2) IMP => Inosine. IMP + H2O <=> Inosine + Orthophosphate (R01126, EC 3.1.3.5, 3.1.3.-). Catalysed by 5'/3'-nucleotidase: surE (SFxv_3035); 5'-nucleotidase / UDP-sugar diphosphatase: ushA (SFxv_0470), ushA (SFxv_5032); GMP/IMP 5'-nucleotidase: yrfG (SFxv_3729).
3) From the substrate of step 1: AMP => Adenosine. AMP + H2O <=> Adenosine + Orthophosphate (R00183, EC 3.1.3.5). Catalysed by 5'/3'-nucleotidase: surE; 5'-nucleotidase / UDP-sugar diphosphatase: ushA.
4) Adenosine => Inosine. Adenosine + H2O <=> Inosine + Ammonia (R01560, EC 3.5.4.4). Catalysed by adenosine deaminase: add (SFxv_1849); purine-nucleoside/S-methyl-5'-thioadenosine phosphorylase / adenosine deaminase: yfiH (SFxv_2912).
5) Inosine <=> Hypoxanthine. Inosine + Orthophosphate <=> Hypoxanthine + alpha-D-Ribose 1-phosphate (R01863, EC 2.4.2.1). Catalysed by purine-nucleoside phosphorylase: deoD (SFxv_4809); purine-nucleoside/S-methyl-5'-thioadenosine phosphorylase / adenosine deaminase: yfiH; purine/pyrimidine-nucleoside phosphorylase: yaiE (SFxv_0367).
6) Hypoxanthine => Xanthine. Hypoxanthine + NAD+ + H2O <=> Xanthine + NADH + H+ (R01768, EC 1.17.1.4). Catalysed by xanthine dehydrogenase FAD-binding subunit: xdhB (SFxv_3142); xanthine dehydrogenase iron-sulfur-binding subunit: xdhC (SFxv_3143).
7) Xanthine => Urate. Xanthine + NAD+ + H2O <=> Urate + NADH + H+ (R02103, EC 1.17.1.4). Catalysed by xanthine dehydrogenase FAD-binding subunit: xdhB; xanthine dehydrogenase iron-sulfur-binding subunit: xdhC.

## Reaction sequence 7 (genes listed for only part of it)
1) GMP => Guanosine. GMP + H2O <=> Guanosine + Orthophosphate (R01227, EC 3.1.3.5, 3.1.3.-). Catalysed by 5'/3'-nucleotidase: surE; 5'-nucleotidase / UDP-sugar diphosphatase: ushA; GMP/IMP 5'-nucleotidase: yrfG.
2) Guanosine <=> Guanine. Guanosine + Orthophosphate <=> Guanine + alpha-D-Ribose 1-phosphate (R02147, EC 2.4.2.1). Catalysed by purine-nucleoside phosphorylase: deoD; purine-nucleoside/S-methyl-5'-thioadenosine phosphorylase / adenosine deaminase: yfiH; purine/pyrimidine-nucleoside phosphorylase: yaiE.
3) Guanine => Xanthine. Reaction R01676. No gene is listed for this step.
4) Xanthine => Urate. Reaction R02103 (xdhB, xdhC), as in step 7 of reaction sequence 6.

## Further reactions
* AMP => Adenine. AMP + H2O <=> Adenine + D-Ribose 5-phosphate (R00182, EC 3.2.2.4). Catalysed by AMP nucleosidase: amn (SFxv_2287); pyrimidine/purine-5'-nucleotide nucleosidase: SFxv_3080.
* Adenine <=> AMP. AMP + Diphosphate <=> Adenine + 5-Phospho-alpha-D-ribose 1-diphosphate (R00190, EC 2.4.2.7). Catalysed by adenine phosphoribosyltransferase: apt (SFxv_0459).
* Adenine => Hypoxanthine. Adenine + H2O <=> Hypoxanthine + Ammonia (R01244, EC 3.5.4.2). Catalysed by adenine deaminase: ade (SFxv_4128).
* Hypoxanthine => IMP. IMP + Diphosphate <=> Hypoxanthine + 5-Phospho-alpha-D-ribose 1-diphosphate (R01132, EC 2.4.2.8). Catalysed by hypoxanthine phosphoribosyltransferase: hpt (SFxv_0128).
* GMP => IMP. IMP + Ammonia + NADP+ <=> GMP + NADPH + H+ (R01134, EC 1.7.1.7). Catalysed by GMP reductase: guaC (SFxv_0107).
* dGTP => Deoxyguanosine. dGTP + H2O <=> Deoxyguanosine + Triphosphate (R01856, EC 3.1.5.1). Catalysed by dGTPase: dgt (SFxv_0160).
* dGMP => Deoxyguanosine. dGMP + H2O <=> Deoxyguanosine + Orthophosphate (R01968, EC 3.1.3.5, 3.1.3.89). Catalysed by 5'/3'-nucleotidase: surE; 5'-deoxynucleotidase: yfbR (SFxv_2612); 5'-nucleotidase / UDP-sugar diphosphatase: ushA.
* Deoxyguanosine <=> Guanine. Deoxyguanosine + Orthophosphate <=> Guanine + 2-Deoxy-D-ribose 1-phosphate (R01969, EC 2.4.2.1). Catalysed by purine-nucleoside phosphorylase: deoD.
* Guanine => GMP. GMP + Diphosphate <=> Guanine + 5-Phospho-alpha-D-ribose 1-diphosphate (R01229, EC 2.4.2.22, 2.4.2.8). Catalysed by hypoxanthine phosphoribosyltransferase: hpt; xanthine phosphoribosyltransferase: gpt (SFxv_0303).
* dGMP <=> dGDP. ATP + dGMP <=> ADP + dGDP (R02090, EC 2.7.4.8). Catalysed by guanylate kinase: gmk.
* CMP => Cytosine. CMP + H2O <=> Cytosine + D-Ribose 5-phosphate (R00510, EC 3.2.2.10). Catalysed by pyrimidine/purine-5'-nucleotide nucleosidase: SFxv_3080.
* Uracil => UMP. UMP + Diphosphate <=> Uracil + 5-Phospho-alpha-D-ribose 1-diphosphate (R00966, EC 2.4.2.9). Catalysed by uracil phosphoribosyltransferase: upp (SFxv_2796).
* UMP => Uridine. UMP + H2O <=> Uridine + Orthophosphate (R00963, EC 3.1.3.5, 3.1.3.-). Catalysed by 5'/3'-nucleotidase: surE; pyrimidine 5'-nucleotidase: yjjG (SFxv_4798); 5'-nucleotidase / UDP-sugar diphosphatase: ushA.
* Uridine => UMP. ATP + Uridine <=> ADP + UMP (R00964, EC 2.7.1.48). Catalysed by uridine kinase: udk (SFxv_2367).
* UMP => Uracil. UMP + H2O <=> Uracil + D-Ribose 5-phosphate (R12955, EC 3.2.2.10). Catalysed by pyrimidine/purine-5'-nucleotide nucleosidase: SFxv_3080.
* Uridine => UMP. GTP + Uridine <=> GDP + UMP (R00968, EC 2.7.1.48). Catalysed by uridine kinase: udk.
* Uridine => Uracil. Uridine + H2O <=> Uracil + D-Ribose (R01080, EC 3.2.2.8). Catalysed by pyrimidine-specific ribonucleoside hydrolase: rihA (SFxv_0697); ribosylpyrimidine nucleosidase: rihB (SFxv_2480); non-specific riboncleoside hydrolase: rihC (SFxv_0028).
* Uridine <=> Uracil. Uridine + Orthophosphate <=> Uracil + alpha-D-Ribose 1-phosphate (R01876, EC 2.4.2.2, 2.4.2.3). Catalysed by uridine phosphorylase: udp (SFxv_4261); purine/pyrimidine-nucleoside phosphorylase: yaiE.
* CMP => Cytidine. CMP + H2O <=> Cytidine + Orthophosphate (R00511, EC 3.1.3.5, 3.1.3.-). Catalysed by 5'/3'-nucleotidase: surE; pyrimidine 5'-nucleotidase: yjjG; 5'-nucleotidase / UDP-sugar diphosphatase: ushA.
* Cytidine => CMP. ATP + Cytidine <=> ADP + CMP (R00513, EC 2.7.1.48). Catalysed by uridine kinase: udk.
* CMP <=> CDP. ATP + CMP <=> ADP + CDP (R00512, EC 2.7.4.25). Catalysed by CMP/dCMP kinase: cmk (SFxv_0981).
* Cytidine => CMP. GTP + Cytidine <=> GDP + CMP (R00517, EC 2.7.1.48). Catalysed by uridine kinase: udk.
* Cytidine => Uridine. Cytidine + H2O <=> Uridine + Ammonia (R01878, EC 3.5.4.5). Catalysed by cytidine deaminase: cdd (SFxv_2461).
* Cytidine => Cytosine. Cytidine + H2O <=> Cytosine + D-Ribose (R02137, EC 3.2.2.8). Catalysed by pyrimidine-specific ribonucleoside hydrolase: rihA; ribosylpyrimidine nucleosidase: rihB; non-specific riboncleoside hydrolase: rihC.
* Cytidine <=> Cytosine. Cytidine + Orthophosphate <=> Cytosine + alpha-D-Ribose 1-phosphate (R02296, EC 2.4.2.2). Catalysed by purine/pyrimidine-nucleoside phosphorylase: yaiE.
* dCTP => dCMP. dCTP + H2O <=> dCMP + Diphosphate (R01668, EC 3.6.1.65). Catalysed by (d)CTP diphosphatase: nudG (SFxv_1654).
* dUMP => dUDP. ATP + dUMP <=> ADP + dUDP (R02098, EC 2.7.4.9). Catalysed by dTMP kinase: tmk.
* dUMP => Deoxyuridine. dUMP + H2O <=> Deoxyuridine + Orthophosphate (R02102, EC 3.1.3.5, 3.1.3.89, 3.1.3.-). Catalysed by 5'/3'-nucleotidase: surE; 5'-deoxynucleotidase: yfbR; pyrimidine 5'-nucleotidase: yjjG; 5'-nucleotidase / UDP-sugar diphosphatase: ushA.
* Deoxyuridine => dUMP. ATP + Deoxyuridine <=> ADP + dUMP (R02099, EC 2.7.1.21). Catalysed by thymidine kinase: tdk (SFxv_1411).
* dCMP => Deoxycytidine. dCMP + H2O <=> Deoxycytidine + Orthophosphate (R01664, EC 3.1.3.5, 3.1.3.89, 3.1.3.-). Catalysed by 5'/3'-nucleotidase: surE; 5'-deoxynucleotidase: yfbR; pyrimidine 5'-nucleotidase: yjjG; 5'-nucleotidase / UDP-sugar diphosphatase: ushA.
* dCMP <=> dCDP. ATP + dCMP <=> ADP + dCDP (R01665, EC 2.7.4.25). Catalysed by CMP/dCMP kinase: cmk.
* Deoxycytidine => Deoxyuridine. Deoxycytidine + H2O <=> Deoxyuridine + Ammonia (R02485, EC 3.5.4.5). Catalysed by cytidine deaminase: cdd.
* dCTP => dUTP. dCTP + H2O <=> dUTP + Ammonia (R02325, EC 3.5.4.13). Catalysed by dCTP deaminase: dcd (SFxv_2366).
* dTMP => Thymidine. dTMP + H2O <=> Thymidine + Orthophosphate (R01569, EC 3.1.3.5, 3.1.3.89, 3.1.3.-). Catalysed by 5'/3'-nucleotidase: surE; 5'-deoxynucleotidase: yfbR; pyrimidine 5'-nucleotidase: yjjG; 5'-nucleotidase / UDP-sugar diphosphatase: ushA.
* Thymidine => dTMP. ATP + Thymidine <=> ADP + dTMP (R01567, EC 2.7.1.21). Catalysed by thymidine kinase: tdk.
* dTMP => Thymine. dTMP + H2O <=> Thymine + 2-Deoxy-D-ribose 1-phosphate (R12956, EC 3.2.2.10). Catalysed by pyrimidine/purine-5'-nucleotide nucleosidase: SFxv_3080.
* Thymidine <=> Thymine. Thymidine + Orthophosphate <=> Thymine + 2-Deoxy-D-ribose 1-phosphate (R01570, EC 2.4.2.2, 2.4.2.4). Catalysed by thymidine phosphorylase: deoA (SFxv_4807); purine/pyrimidine-nucleoside phosphorylase: yaiE.
* dTTP => dTMP. dTTP + H2O <=> dTMP + Diphosphate (R11323, EC 3.6.1.9, 3.6.1.-). Catalysed by nucleoside triphosphate diphosphatase: mazG (SFxv_3067); nucleoside triphosphate pyrophosphatase: yhdE (SFxv_3598).
* Inosine <=> IMP. ATP + Inosine <=> ADP + IMP (R01131, EC 2.7.1.73). Catalysed by inosine kinase: gsk (SFxv_0467).
* Adenosine <=> Adenine. Adenosine + Orthophosphate <=> Adenine + alpha-D-Ribose 1-phosphate (R01561, EC 2.4.2.1). Catalysed by purine-nucleoside phosphorylase: deoD; purine-nucleoside/S-methyl-5'-thioadenosine phosphorylase / adenosine deaminase: yfiH; purine/pyrimidine-nucleoside phosphorylase: yaiE.
* Xanthine => Xanthosine 5'-phosphate. Xanthosine 5'-phosphate + Diphosphate <=> Xanthine + 5-Phospho-alpha-D-ribose 1-diphosphate (R02142, EC 2.4.2.22, 2.4.2.8). Catalysed by hypoxanthine phosphoribosyltransferase: hpt; xanthine phosphoribosyltransferase: gpt.
* Xanthosine 5'-phosphate => Xanthosine. Xanthosine 5'-phosphate + H2O <=> Xanthosine + Orthophosphate (R02719, EC 3.1.3.5). Catalysed by 5'/3'-nucleotidase: surE; 5'-nucleotidase / UDP-sugar diphosphatase: ushA.
* Xanthosine <=> Xanthine. Xanthosine + Orthophosphate <=> Xanthine + alpha-D-Ribose 1-phosphate (R02297, EC 2.4.2.1). Catalysed by purine-nucleoside phosphorylase: deoD; purine/pyrimidine-nucleoside phosphorylase: yaiE.
* ATP => AMP. ATP + H2O <=> AMP + Diphosphate (R00087, EC 3.6.1.9). Catalysed by nucleoside triphosphate diphosphatase: mazG.
* ATP => dATP. ATP + Formate <=> dATP + CO2 + H2O (R11634, EC 1.1.98.6). Catalysed by ribonucleoside-triphosphate reductase (formate): nrdD (SFxv_4637).
* GTP => GMP. GTP + H2O <=> GMP + Diphosphate (R00426, EC 3.6.1.9). Catalysed by nucleoside triphosphate diphosphatase: mazG.
* GTP => dGTP. GTP + Formate <=> dGTP + CO2 + H2O (R11633, EC 1.1.98.6). Catalysed by ribonucleoside-triphosphate reductase (formate): nrdD.
* UTP => UMP. UTP + H2O <=> UMP + Diphosphate (R00662, EC 3.6.1.9, 3.6.1.-). Catalysed by nucleoside triphosphate diphosphatase: mazG; nucleoside triphosphate pyrophosphatase: yhdE; UTP pyrophosphatase: SFxv_3431.
* UTP => dUTP. UTP + Formate <=> dUTP + CO2 + H2O (R11635, EC 1.1.98.6). Catalysed by ribonucleoside-triphosphate reductase (formate): nrdD.
* CTP => CMP. CTP + H2O <=> CMP + Diphosphate (R00515, EC 3.6.1.65, 3.6.1.9, 3.6.1.-). Catalysed by nucleoside triphosphate diphosphatase: mazG; nucleoside triphosphate pyrophosphatase: yhdE; (d)CTP diphosphatase: nudG.
* CTP => dCTP. CTP + Formate <=> dCTP + CO2 + H2O (R11636, EC 1.1.98.6). Catalysed by ribonucleoside-triphosphate reductase (formate): nrdD.
* Guanosine <=> GMP. ATP + Guanosine <=> ADP + GMP (R01228, EC 2.7.1.73). Catalysed by inosine kinase: gsk.
* XTP => Xanthosine 5'-phosphate. XTP + H2O <=> Xanthosine 5'-phosphate + Diphosphate (R02720, EC 3.6.1.66). Catalysed by XTP/dITP diphosphohydrolase: rdgB (SFxv_3225).
* dIDP <=> dITP. ATP + dIDP <=> ADP + dITP (R03530, EC 2.7.4.6). Catalysed by nucleoside-diphosphate kinase: ndk.
* dITP => 2'-Deoxyinosine 5'-phosphate. dITP + H2O <=> 2'-Deoxyinosine 5'-phosphate + Diphosphate (R03531, EC 3.6.1.66). Catalysed by XTP/dITP diphosphohydrolase: rdgB.
* 2'-Deoxyinosine 5'-phosphate => Deoxyinosine. 2'-Deoxyinosine 5'-phosphate + H2O <=> Deoxyinosine + Orthophosphate (R12958, EC 3.1.3.5, 3.1.3.89). Catalysed by 5'/3'-nucleotidase: surE; 5'-deoxynucleotidase: yfbR; 5'-nucleotidase / UDP-sugar diphosphatase: ushA.
* Deoxyinosine <=> Hypoxanthine. Deoxyinosine + Orthophosphate <=> Hypoxanthine + 2-Deoxy-D-ribose 1-phosphate (R02748, EC 2.4.2.1). Catalysed by purine-nucleoside phosphorylase: deoD.
* XTP => XDP. XTP + H2O <=> XDP + Orthophosphate (R12589, EC 3.6.1.73). Catalysed by inosine/xanthosine triphosphatase: yjjX (SFxv_4820).
* ITP => IDP. ITP + H2O <=> IDP + Orthophosphate (R00719, EC 3.6.1.73). Catalysed by inosine/xanthosine triphosphatase: yjjX.
* IDP <=> ITP. ATP + IDP <=> ADP + ITP (R00722, EC 2.7.4.6). Catalysed by nucleoside-diphosphate kinase: ndk.
* dAMP <=> dADP. ATP + dAMP <=> ADP + dADP (R01547, EC 2.7.4.3). Catalysed by adenylate kinase: adk.
* dAMP => Deoxyadenosine. dAMP + H2O <=> Deoxyadenosine + Orthophosphate (R02088, EC 3.1.3.5, 3.1.3.89). Catalysed by 5'/3'-nucleotidase: surE; 5'-deoxynucleotidase: yfbR; 5'-nucleotidase / UDP-sugar diphosphatase: ushA.
* Deoxyadenosine => Deoxyinosine. Deoxyadenosine + H2O <=> Deoxyinosine + Ammonia (R02556, EC 3.5.4.4). Catalysed by adenosine deaminase: add.
* Deoxyadenosine <=> Adenine. Deoxyadenosine + Orthophosphate <=> Adenine + 2-Deoxy-D-ribose 1-phosphate (R02557, EC 2.4.2.1). Catalysed by purine-nucleoside phosphorylase: deoD.

Name of this pathway: Nucleotide metabolism - Shigella flexneri 2002017 (serotype Fxv)
KEGG pathway sfe01232
Class: Pathway map

## Modules complete in this genome
* Adenine ribonucleotide biosynthesis, IMP => ADP,ATP (M00049)
* Guanine ribonucleotide biosynthesis, IMP => GDP,GTP (M00050)
* Pyrimidine ribonucleotide biosynthesis, UMP => UDP/UTP,CDP/CTP (M00052)
* Deoxyribonucleotide biosynthesis, ADP/GDP/CDP/UDP => dATP/dGTP/dCTP/dUTP (M00053)
* Pyrimidine deoxyribonucleotide biosynthesis, UDP => dTTP (M00938)
